# Metabolic pathways - Schizosaccharomyces pombe (fission yeast) (part 5 of 7)
KEGG pathway spo01100
Organism: Schizosaccharomyces pombe (fission yeast) (Eukaryotes > Fungi > Ascomycetes > Schizosaccharomycetes)
Derived from the reference map by orthology, which does not show that the pathway is active here.

[Further reactions]
  (Glc)3 (GlcNAc)2 (Man)9 (PP-Dol)1 + Protein asparagine <=> Dolichyl diphosphate + (Glc)3 (GlcNAc)2 (Man)9 (Asn)1. Protein asparagine + G00008 <=> Dolichyl diphosphate + G00009 (R05976, EC 2.4.99.18). Catalysed by dolichyl-diphosphooligosaccharide---protein glycosyltransferase subunit 4: ost4 (2542479); dolichyl-diphosphooligosaccharide---protein glycosyltransferase: stt3 (2540190); dolichyl-diphosphooligosaccharide---protein glycosyltransferase subunit 1 (ribophorin I): ost1 (2541636); dolichyl-diphosphooligosaccharide---protein glycosyltransferase subunit DAD1/OST2: ost2 (2542110); dolichyl-diphosphooligosaccharide---protein glycosyltransferase subunit 3/6: ost3 (3361396); dolichyl-diphosphooligosaccharide---protein glycosyltransferase subunit DDOST/WBP1: wbp1 (2539520).
  ADP + Orthophosphate <=> ATP + H2O. ATP + H2O <=> ADP + Orthophosphate (R00086, EC 3.6.1.5). Catalysed by Golgi apyrase: ynd1 (2538741).
  D-Ribose 5-phosphate + D-Glyceraldehyde 3-phosphate + L-Glutamine <=> Pyridoxal phosphate. D-Ribose 5-phosphate + D-Glyceraldehyde 3-phosphate + L-Glutamine <=> Pyridoxal phosphate + L-Glutamate + 3 H2O + Orthophosphate (R10089, EC 4.3.3.6). Catalysed by pyridoxal 5'-phosphate synthase pdxS subunit: snz1 (2542689); pyridoxal 5'-phosphate synthase pdxT subunit: sno1 (2541464).
  2-Oxoadipate <=> Glutaryl-CoA. 2-Oxoadipate + CoA + NAD+ <=> Glutaryl-CoA + CO2 + NADH + H+ (R01933, EC 1.2.1.-). Catalysed by dihydrolipoyl dehydrogenase: dld1; 2-oxoglutarate dehydrogenase E2 component (dihydrolipoamide succinyltransferase): kgd2.
  N5-Acetyl-N5-hydroxy-L-ornithine <=> Ferricrocin. 3 N5-Acetyl-N5-hydroxy-L-ornithine + 2 Glycine + L-Serine <=> Ferricrocin (R13750). Catalysed by ferricrocin synthase: sib1 (2541451).
  Malonyl-[acyl-carrier protein] + Hexadecanoyl-[acp] <=> 3-Oxostearoyl-[acp]. Hexadecanoyl-[acp] + Malonyl-[acyl-carrier protein] <=> 3-Oxostearoyl-[acp] + Acyl-carrier protein + CO2 (R07762, EC 2.3.1.179, 2.3.1.199). Catalysed by 3-oxoacyl-[acyl-carrier-protein] synthase II: cem1; fatty acid elongase 2: elo1 (2543177); fatty acid elongase 3: elo2 (2542505).
  3-Oxostearoyl-[acp] <=> (3R)-3-Hydroxyoctadecanoyl-[acyl-carrier protein]. 3-Oxostearoyl-[acp] + NADPH + H+ <=> (3R)-3-Hydroxyoctadecanoyl-[acyl-carrier protein] + NADP+ (R07763, EC 1.1.1.100). Catalysed by 3-oxoacyl-[acyl-carrier protein] reductase: oar2.
  Octanoic acid <=> [Lipoyl-carrier protein E2]-N6-octanoyl-L-lysine. ATP + Octanoic acid + Lipoyl-carrier protein E2 <=> [Lipoyl-carrier protein E2]-N6-octanoyl-L-lysine + AMP + Diphosphate (R12429, EC 6.3.1.20). Catalysed by lipoate---protein ligase: aim22 (2539766).
  Hexadecanoic acid <=> Palmitoyl-CoA. Palmitoyl-CoA + H2O <=> CoA + Hexadecanoic acid (R01274, EC 3.1.2.22). Catalysed by palmitoyl-protein thioesterase: pdf1 (2540904).
  Retinol <=> Retinal. Retinol + NAD+ <=> Retinal + NADH + H+ (R02124, EC 1.1.1.1). Catalysed by S-(hydroxymethyl)glutathione dehydrogenase / alcohol dehydrogenase: fmd3 (2538802), fmd1 (2540073); alcohol dehydrogenase, propanol-preferring: adh1 (2538902).
  CoA <=> Acyl-carrier protein. CoA + Apo-[acyl-carrier protein] <=> Adenosine 3',5'-bisphosphate + Acyl-carrier protein (R01625, EC 2.7.8.7, 2.7.8.-). Catalysed by holo-[acyl-carrier protein] synthase: ppt2 (14217961); 4'-phosphopantetheinyl transferase: lys7 (2542118).
  Hexadecanoyl-[acp] <=> Palmitoyl-CoA. Hexadecanoyl-[acp] + CoA <=> Palmitoyl-CoA + Acyl-carrier protein (R10700, EC 2.3.1.86). Catalysed by fatty acid synthase subunit beta, fungi type: fas1.
  Malonyl-CoA <=> Very-long-chain 3-oxoacyl-CoA. Very-long-chain acyl-CoA + Malonyl-CoA <=> Very-long-chain 3-oxoacyl-CoA + CO2 + CoA (R10825, EC 2.3.1.199). Catalysed by fatty acid elongase 2: elo1; fatty acid elongase 3: elo2.
  Episterol <=> 5,7,24(28)-Ergostatrienol. Episterol + 2 Ferrocytochrome b5 + Oxygen + 2 H+ <=> 5,7,24(28)-Ergostatrienol + 2 Ferricytochrome b5 + 2 H2O (R07505). Catalysed by Delta7-sterol 5-desaturase: erg31, erg32.
  Carnosine <=> beta-Alanyl-N(pi)-methyl-L-histidine. S-Adenosyl-L-methionine + Carnosine <=> S-Adenosyl-L-homocysteine + beta-Alanyl-N(pi)-methyl-L-histidine (R02144, EC 2.1.1.22). Catalysed by carnosine N-methyltransferase: SPOM_SPBC1778.07 (2540132).
  3-Oxopropanoate <=> beta-Alanine. beta-Alanine + 2-Oxoglutarate <=> 3-Oxopropanoate + L-Glutamate (R00908, EC 2.6.1.19). Catalysed by 4-aminobutyrate aminotransferase / (S)-3-amino-2-methylpropionate transaminase: uga1.
  L-Glutamate <=> L-Glutamine. L-Glutamine + H2O <=> L-Glutamate + Ammonia (R00256, EC 6.3.5.5). Catalysed by carbamoyl-phosphate synthase large subunit: arg4; carbamoyl-phosphate synthase small subunit: arg5; carbamoyl-phosphate synthase / aspartate carbamoyltransferase: ura1.
  2-Oxoglutaramate <=> 2-Oxoglutarate. 2-Oxoglutaramate + H2O <=> 2-Oxoglutarate + Ammonia (R00269, EC 3.5.1.3). Catalysed by omega-amidase: SPOM_SPAC26A3.11 (2542673).
  2-Oxoglutarate <=> L-Glutamate. 2 L-Glutamate + NAD+ <=> L-Glutamine + 2-Oxoglutarate + NADH + H+ (R00093, EC 1.4.1.14). Catalysed by glutamate synthase (NADH): glt1 (2543509).
  L-Glutamate <=> (S)-1-Pyrroline-5-carboxylate. (S)-1-Pyrroline-5-carboxylate + NAD+ + 2 H2O <=> L-Glutamate + NADH + H+ (R00707, EC 1.2.1.88). Catalysed by 1-pyrroline-5-carboxylate dehydrogenase: put2.
  2-Oxoglutarate <=> L-Glutamate. L-Glutamate + NAD+ + H2O <=> 2-Oxoglutarate + Ammonia + NADH + H+ (R00243, EC 1.4.1.2). Catalysed by glutamate dehydrogenase: gdh2 (2539148).
  Glycine + 2-Oxoglutarate <=> Glyoxylate + L-Glutamate. Glycine + H2O + Oxygen <=> Glyoxylate + Ammonia + Hydrogen peroxide (R00366, EC 1.4.3.3). Catalysed by D-amino-acid oxidase: dao1 (2539033).
  (4R)-4-Hydroxy-2-oxoglutarate <=> L-erythro-4-Hydroxyglutamate. L-erythro-4-Hydroxyglutamate + 2-Oxoglutarate <=> (4R)-4-Hydroxy-2-oxoglutarate + L-Glutamate (R05052, EC 2.6.1.1). Catalysed by aspartate aminotransferase, cytoplasmic: caa1; aspartate aminotransferase, mitochondrial: maa1.
  L-erythro-4-Hydroxyglutamate <=> L-1-Pyrroline-3-hydroxy-5-carboxylate. L-1-Pyrroline-3-hydroxy-5-carboxylate + NAD+ + 2 H2O <=> L-erythro-4-Hydroxyglutamate + NADH + H+ (R04444, EC 1.2.1.88). Catalysed by 1-pyrroline-5-carboxylate dehydrogenase: put2.
  L-erythro-4-Hydroxyglutamate <=> L-1-Pyrroline-3-hydroxy-5-carboxylate. L-1-Pyrroline-3-hydroxy-5-carboxylate + NADP+ + 2 H2O <=> L-erythro-4-Hydroxyglutamate + NADPH + H+ (R04445, EC 1.2.1.88). Catalysed by 1-pyrroline-5-carboxylate dehydrogenase: put2.
  L-erythro-4-Hydroxyglutamate <=> L-4-Hydroxyglutamate semialdehyde. L-erythro-4-Hydroxyglutamate + NADH + H+ <=> L-4-Hydroxyglutamate semialdehyde + NAD+ + H2O (R05051, EC 1.2.1.88). Catalysed by 1-pyrroline-5-carboxylate dehydrogenase: put2.
  Pyridoxine <=> Pyridoxine phosphate. ATP + Pyridoxine <=> ADP + Pyridoxine phosphate (R01909, EC 2.7.1.35). Catalysed by pyridoxine kinase: SPOM_SPCC18.10 (2538966), SPOM_SPAC6F6.11C (2542390).
  Glycine <=> L-Threonine. L-Threonine <=> Glycine + Acetaldehyde (R00751, EC 4.1.2.48). Catalysed by threonine aldolase: gly1 (2541852).
  (S)-Lactate <=> Acetate. (S)-Lactate + Oxygen <=> Acetate + CO2 + H2O (R00319, EC 1.13.12.4). Catalysed by lactate 2-monooxygenase: SPOM_SPAPB1A11.03 (2543401).
  Acetate <=> Acetyl-CoA. Acetyl-CoA + H2O <=> CoA + Acetate (R00227, EC 3.1.2.1). Catalysed by acetyl-CoA hydrolase: ach1 (2542515).
  Acetate <=> Acetyl adenylate. ATP + Acetate <=> Diphosphate + Acetyl adenylate (R00316, EC 6.2.1.1). Catalysed by acetyl-CoA synthetase: acs1.
  Acetyl adenylate <=> Acetyl-CoA. Acetyl adenylate + CoA <=> AMP + Acetyl-CoA (R00236, EC 6.2.1.1). Catalysed by acetyl-CoA synthetase: acs1.
  Acetaldehyde <=> Acetate. Acetaldehyde + NAD+ + H2O <=> Acetate + NADH + H+ (R00710, EC 1.2.1.3). Catalysed by aldehyde dehydrogenase (NAD+): atd1, atd2.
  (R)-Lactate <=> Methylglyoxal. (R)-Lactate <=> Methylglyoxal + H2O (R09796, EC 4.2.1.130). Catalysed by D-lactate dehydratase: hsp3101 (2539466), hsp3103 (2541295), hsp3105 (2541687), hsp3102 (2541799), hsp3104 (2542927).
  Pyruvate <=> Acetyl-CoA. Pyruvate + CoA + NAD+ <=> Acetyl-CoA + CO2 + NADH + H+ (R00209, EC 1.2.1.104). Catalysed by pyruvate dehydrogenase E1 component subunit alpha: pda1 (2541579); pyruvate dehydrogenase E1 component subunit beta: pdb1 (2540273); dihydrolipoyl dehydrogenase: dld1; pyruvate dehydrogenase E2 component (dihydrolipoyllysine-residue acetyltransferase): lat1 (2538797).
  Pyruvate <=> (S)-Lactate. (S)-Lactate + NAD+ <=> Pyruvate + NADH + H+ (R00703, EC 1.1.1.27). Catalysed by L-lactate dehydrogenase: SPOM_SPAC186.08C (2542569).
  Pyruvate <=> L-Cysteine. L-Cysteine + H2O <=> Hydrogen sulfide + Pyruvate + Ammonia (R00782, EC 4.4.1.13). Catalysed by cysteine-S-conjugate beta-lyase: cbl1.
  L-Cystine <=> Thiocysteine. L-Cystine + H2O <=> Pyruvate + Ammonia + Thiocysteine (R02408, EC 4.4.1.13). Catalysed by cysteine-S-conjugate beta-lyase: cbl1.
  L-Cysteate <=> 3-Sulfopyruvate. L-Cysteate + 2-Oxoglutarate <=> 3-Sulfopyruvate + L-Glutamate (R02433, EC 2.6.1.1). Catalysed by aspartate aminotransferase, cytoplasmic: caa1; aspartate aminotransferase, mitochondrial: maa1.
  Pyruvate <=> Mercaptopyruvate. Mercaptopyruvate + Thioredoxin <=> Hydrogen sulfide + Pyruvate + Thioredoxin disulfide (R03105, EC 2.8.1.2). Catalysed by thiosulfate/3-mercaptopyruvate sulfurtransferase: tum1 (5802714).
  3-Sulfinylpyruvate <=> 3-Sulfino-L-alanine. 3-Sulfino-L-alanine + 2-Oxoglutarate <=> 3-Sulfinylpyruvate + L-Glutamate (R02619, EC 2.6.1.1). Catalysed by aspartate aminotransferase, cytoplasmic: caa1; aspartate aminotransferase, mitochondrial: maa1.
  L-Cysteine + [Enzyme]-cysteine <=> [Enzyme]-S-sulfanylcysteine. [Enzyme]-cysteine + L-Cysteine <=> [Enzyme]-S-sulfanylcysteine + L-Alanine (R07460, EC 2.8.1.7). Catalysed by cysteine desulfurase: nfs1 (2540403).
  Pyruvate <=> (R)-Lactate. Pyruvate + (R)-2-Hydroxyglutarate <=> (R)-Lactate + 2-Oxoglutarate (R11593, EC 1.1.99.40). Catalysed by (R)-2-hydroxyglutarate---pyruvate transhydrogenase: dld2 (2541151).
  Mercaptopyruvate <=> L-Cysteine. L-Cysteine + 2-Oxoglutarate <=> Mercaptopyruvate + Glutamate (R00896, EC 2.6.1.1). Catalysed by aspartate aminotransferase, cytoplasmic: caa1; aspartate aminotransferase, mitochondrial: maa1.
  Phosphoenolpyruvate <=> Pyruvate. Nucleoside triphosphate + Pyruvate <=> NDP + Phosphoenolpyruvate (R02320, EC 2.7.1.40). Catalysed by pyruvate kinase: pyk1.
  Glyoxylate <=> Glycolate. Glycolate + NAD+ <=> Glyoxylate + NADH + H+ (R00717, EC 1.1.1.26). Catalysed by glyoxylate reductase: gor1.
  2-Oxoglutarate <=> Succinyl-CoA. 2-Oxoglutarate + CoA + NAD+ <=> Succinyl-CoA + CO2 + NADH + H+ (R08549, EC 1.2.1.105). Catalysed by 2-oxoglutarate dehydrogenase E1 component: kgd1; dihydrolipoyl dehydrogenase: dld1; 2-oxoglutarate dehydrogenase E2 component (dihydrolipoamide succinyltransferase): kgd2.
  trans,trans-Farnesyl diphosphate <=> Squalene. 2 trans,trans-Farnesyl diphosphate + NADPH + H+ <=> Squalene + 2 Diphosphate + NADP+ (R06223, EC 2.5.1.21). Catalysed by farnesyl-diphosphate farnesyltransferase: erg9.
  Lanosterol <=> 4,4-Dimethyl-5alpha-cholesta-8,14,24-trien-3beta-ol. Lanosterol + 6 Reduced ferredoxin + 6 H+ + 3 Oxygen <=> 4,4-Dimethyl-5alpha-cholesta-8,14,24-trien-3beta-ol + Formate + 6 Oxidized ferredoxin + 4 H2O (R12323, EC 1.14.15.36). Catalysed by sterol 14alpha-demethylase: erg11.
  (S)-3-Hydroxyisobutyryl-CoA <=> (S)-3-Hydroxyisobutyrate. (S)-3-Hydroxyisobutyryl-CoA + H2O <=> CoA + (S)-3-Hydroxyisobutyrate (R05064, EC 3.1.2.4). Catalysed by 3-hydroxyisobutyryl-CoA hydrolase: snr1.
  (S)-Methylmalonate semialdehyde <=> Methylmalonate. (S)-Methylmalonate semialdehyde + NAD+ + H2O <=> Methylmalonate + NADH + H+ (R03869, EC 1.2.1.3). Catalysed by aldehyde dehydrogenase (NAD+): atd1, atd2.
  (S)-Methylmalonate semialdehyde <=> L-3-Aminoisobutanoate. L-3-Aminoisobutanoate + 2-Oxoglutarate <=> (S)-Methylmalonate semialdehyde + L-Glutamate (R04188, EC 2.6.1.22). Catalysed by 4-aminobutyrate aminotransferase / (S)-3-amino-2-methylpropionate transaminase: uga1.
  (9Z,12Z,15Z)-Octadecatrienoic acid <=> Phosphatidylcholine. Phosphatidylcholine + H2O <=> 1-Acyl-sn-glycero-3-phosphocholine + (9Z,12Z,15Z)-Octadecatrienoic acid (R07859, EC 3.1.1.4). Catalysed by TAG lipase / steryl ester hydrolase / phospholipase A2 / LPA acyltransferase: ptl3.
  Phosphatidylcholine <=> Phosphatidate. Phosphatidylcholine + H2O <=> Phosphatidate + Choline (R01310, EC 3.1.4.4). Catalysed by phospholipase D1/2: pld1 (2542065).
  2-Phenylacetamide <=> Phenylacetic acid. 2-Phenylacetamide + H2O <=> Phenylacetic acid + Ammonia (R02540, EC 3.5.1.4). Catalysed by amidase: fah2 (2539478), SPOM_SPAC869.01 (2543104), fah1 (3361182).
  Mandelonitrile <=> Prunasin. Prunasin + H2O <=> Mandelonitrile + D-Glucose (R02558, EC 3.2.1.21). Catalysed by beta-glucosidase: SPOM_SPBC1683.04 (2540167).
  Prunasin <=> Amygdalin. Prunasin + D-Glucose <=> Amygdalin + H2O (R02985, EC 3.2.1.21). Catalysed by beta-glucosidase: SPOM_SPBC1683.04.
  Quercetin <=> Isoquercitrin. Isoquercitrin + H2O <=> Quercetin + beta-D-Glucose (R13065, EC 3.2.1.21). Catalysed by beta-glucosidase: SPOM_SPBC1683.04.
  GMP <=> GDP. GDP + H2O <=> GMP + Orthophosphate (R00328, EC 3.6.1.5). Catalysed by Golgi apyrase: ynd1.
  GDP <=> GTP. GTP + H2O <=> GDP + Orthophosphate (R00335, EC 3.6.1.5). Catalysed by Golgi apyrase: ynd1.
  Guanosine 3'-diphosphate 5'-triphosphate <=> Guanosine 3',5'-bis(diphosphate). Guanosine 3'-diphosphate 5'-triphosphate + H2O <=> Guanosine 3',5'-bis(diphosphate) + Orthophosphate (R03409, EC 3.6.1.11). Catalysed by exopolyphosphatase: ppx1 (2541853).
  GDP <=> GTP. GTP + Pyruvate <=> GDP + Phosphoenolpyruvate (R00430, EC 2.7.1.40). Catalysed by pyruvate kinase: pyk1.
  GTP <=> 3',5'-Cyclic GMP. GTP <=> 3',5'-Cyclic GMP + Diphosphate (R00434, EC 4.6.1.1). Catalysed by adenylate cyclase: cyr1 (2540810).
  3',5'-Cyclic GMP <=> GMP. 3',5'-Cyclic GMP + H2O <=> GMP (R01234, EC 3.1.4.17). Catalysed by 3',5'-cyclic-nucleotide phosphodiesterase: cgs2 (2539207).
  Xanthosine <=> Xanthine. Xanthosine + Orthophosphate <=> Xanthine + alpha-D-Ribose 1-phosphate (R02297, EC 2.4.2.1). Catalysed by purine-nucleoside phosphorylase: SPOM_SPAC1805.16C.
  dGTP <=> dGMP. dGTP + H2O <=> dGMP + Diphosphate (R01855, EC 3.6.1.-). Catalysed by XTP/dITP diphosphohydrolase: ham1 (2539034).
  Deoxyguanosine <=> dGMP. dGMP + H2O <=> Deoxyguanosine + Orthophosphate (R01968, EC 3.1.3.89). Catalysed by 5'-deoxynucleotidase: hdd1 (2539410).
  Deoxyguanosine <=> Guanine. Deoxyguanosine + Orthophosphate <=> Guanine + 2-Deoxy-D-ribose 1-phosphate (R01969, EC 2.4.2.1). Catalysed by purine-nucleoside phosphorylase: SPOM_SPAC1805.16C.
  Dihydrofolate <=> Folate. Dihydrofolate + NAD+ <=> Folate + NADH + H+ (R02235, EC 1.5.1.3). Catalysed by dihydrofolate reductase: dfr1.
  Folate <=> Tetrahydrofolate. Tetrahydrofolate + 2 NAD+ <=> Folate + 2 NADH + 2 H+ (R00937, EC 1.5.1.3). Catalysed by dihydrofolate reductase: dfr1.
  5,10-Methylenetetrahydrofolate <=> 5-Methyltetrahydrofolate. 5-Methyltetrahydrofolate + NADP+ <=> 5,10-Methylenetetrahydrofolate + NADPH + H+ (R01224, EC 1.5.1.53). Catalysed by methylenetetrahydrofolate reductase (NADPH): met9 (2542993), met11 (2543105).
  Folinic acid <=> 5,10-Methenyltetrahydrofolate. ATP + Folinic acid + H+ <=> ADP + Orthophosphate + 5,10-Methenyltetrahydrofolate (R02301, EC 6.3.3.2). Catalysed by 5-formyltetrahydrofolate cyclo-ligase: fau1 (2539626).
  Tetrahydrofolate <=> 10-Formyltetrahydrofolate. L-Methionyl-tRNA + 10-Formyltetrahydrofolate <=> Tetrahydrofolate + N-Formylmethionyl-tRNA (R03940, EC 2.1.2.9). Catalysed by methionyl-tRNA formyltransferase: fmt1 (2542294).
  Tetrahydrofolate <=> 5,10-Methenyltetrahydrofolate. 5'-Phosphoribosylglycinamide + 5,10-Methenyltetrahydrofolate + H2O <=> 5'-Phosphoribosyl-N-formylglycinamide + Tetrahydrofolate (R04326, EC 2.1.2.2). Catalysed by phosphoribosylglycinamide formyltransferase: ade5.
  Folate <=> Tetrahydrofolate. Tetrahydrofolate + 2 NADP+ <=> Folate + 2 NADPH + 2 H+ (R00940, EC 1.5.1.3). Catalysed by dihydrofolate reductase: dfr1.
  Dihydrofolate <=> Folate. Dihydrofolate + NADP+ <=> Folate + NADPH + H+ (R02236, EC 1.5.1.3). Catalysed by dihydrofolate reductase: dfr1.
  Thiosulfate <=> Sulfite. Thiosulfate + Cyanide ion <=> Sulfite + Thiocyanate (R01931, EC 2.8.1.1). Catalysed by thiosulfate/3-mercaptopyruvate sulfurtransferase: tum1.
  ADP <=> AMP. ADP + H2O <=> AMP + Orthophosphate (R00122, EC 3.6.1.5). Catalysed by Golgi apyrase: ynd1.
  AMP <=> Adenosine. ATP + Adenosine <=> ADP + AMP (R00185, EC 2.7.1.20). Catalysed by adenosine kinase: ado1 (2539129).
  Adenosine <=> Adenine. Adenosine + Orthophosphate <=> Adenine + alpha-D-Ribose 1-phosphate (R01561, EC 2.4.2.1). Catalysed by purine-nucleoside phosphorylase: SPOM_SPAC1805.16C.
  AMP <=> Adenine. AMP + Diphosphate <=> Adenine + 5-Phospho-alpha-D-ribose 1-diphosphate (R00190, EC 2.4.2.7). Catalysed by adenine phosphoribosyltransferase: apt1 (2542022).
  ATP <=> 3',5'-Cyclic AMP. ATP <=> 3',5'-Cyclic AMP + Diphosphate (R00089, EC 4.6.1.1). Catalysed by adenylate cyclase: cyr1.
  3',5'-Cyclic AMP <=> AMP. 3',5'-Cyclic AMP + H2O <=> AMP (R00191, EC 3.1.4.17). Catalysed by 3',5'-cyclic-nucleotide phosphodiesterase: cgs2.
  dATP <=> dADP. dATP + Pyruvate <=> dADP + Phosphoenolpyruvate (R01138, EC 2.7.1.40). Catalysed by pyruvate kinase: pyk1.
  dADP <=> dAMP. ATP + dAMP <=> ADP + dADP (R01547, EC 2.7.4.3). Catalysed by adenylate kinase: adk1; adenylate kinase: fap7.
  dAMP <=> Deoxyadenosine. dAMP + H2O <=> Deoxyadenosine + Orthophosphate (R02088, EC 3.1.3.89). Catalysed by 5'-deoxynucleotidase: hdd1.
  Deoxyadenosine <=> Deoxyinosine. Deoxyadenosine + H2O <=> Deoxyinosine + Ammonia (R02556, EC 3.5.4.4). Catalysed by adenosine deaminase: SPOM_SPBC1683.02.
  Deoxyadenosine <=> Adenine. Deoxyadenosine + Orthophosphate <=> Adenine + 2-Deoxy-D-ribose 1-phosphate (R02557, EC 2.4.2.1). Catalysed by purine-nucleoside phosphorylase: SPOM_SPAC1805.16C.
  Hydrogen sulfide <=> S-Sulfanylglutathione. Hydrogen sulfide + Glutathione + Quinone <=> S-Sulfanylglutathione + Hydroquinone (R11929, EC 1.8.5.8). Catalysed by eukaryotic sulfide quinone oxidoreductase: hmt2 (2540326).
  1-(5'-Phosphoribosyl)-5-amino-4-imidazolecarboxamide <=> 5-Amino-4-imidazolecarboxyamide. 1-(5'-Phosphoribosyl)-5-amino-4-imidazolecarboxamide + Diphosphate <=> 5-Amino-4-imidazolecarboxyamide + 5-Phospho-alpha-D-ribose 1-diphosphate (R04378, EC 2.4.2.7). Catalysed by adenine phosphoribosyltransferase: apt1.
  Hypoxanthine <=> Adenine. Adenine + H2O <=> Hypoxanthine + Ammonia (R01244, EC 3.5.4.2). Catalysed by adenine deaminase: dea2 (2540066).
  Hypoxanthine <=> Deoxyinosine. Deoxyinosine + Orthophosphate <=> Hypoxanthine + 2-Deoxy-D-ribose 1-phosphate (R02748, EC 2.4.2.1). Catalysed by purine-nucleoside phosphorylase: SPOM_SPAC1805.16C.
  Dimethylallyl diphosphate <=> tRNA containing 6-isopentenyladenosine. Dimethylallyl diphosphate + tRNA adenine <=> Diphosphate + tRNA containing 6-isopentenyladenosine (R01122, EC 2.5.1.75). Catalysed by tRNA dimethylallyltransferase: tit1 (2543065).
  D-Fructose <=> D-Fructose 6-phosphate. ATP + D-Fructose <=> ADP + D-Fructose 6-phosphate (R00760, EC 2.7.1.1). Catalysed by hexokinase: hxk1, hxk2.
  D-Fructose 1-phosphate <=> Glycerone phosphate. D-Fructose 1-phosphate <=> Glycerone phosphate + D-Glyceraldehyde (R02568, EC 4.1.2.13). Catalysed by fructose-bisphosphate aldolase, class II: fba1.
  alpha-D-Glucose <=> beta-D-Glucose (R01602, EC 5.1.3.3). Catalysed by aldose 1-epimerase: gal10.
  beta-D-Glucose <=> beta-D-Glucose 6-phosphate. ATP + beta-D-Glucose <=> ADP + beta-D-Glucose 6-phosphate (R01600, EC 2.7.1.1). Catalysed by hexokinase: hxk1, hxk2.
  alpha-D-Glucose <=> Dextrin. Dextrin + H2O <=> D-Glucose + Dextrin (R01791, EC 3.2.1.3). Catalysed by glucoamylase: meu17 (2539682).
  CTP <=> CMP. CTP + H2O <=> CMP + Diphosphate (R00515, EC 3.6.1.-). Catalysed by nucleoside triphosphate pyrophosphatase: ifs1 (2543209).
  Cytidine <=> Uridine. Cytidine + H2O <=> Uridine + Ammonia (R01878, EC 3.5.4.5). Catalysed by cytidine deaminase: cdd1 (2541551).
  Uracil <=> Pseudouridine 5'-phosphate. Uracil + D-Ribose 5-phosphate <=> Pseudouridine 5'-phosphate + H2O (R01055, EC 4.2.1.70). Catalysed by pseudouridylate synthase / pseudouridine kinase: SPOM_SPBC1861.05 (2539763).
  CMP <=> Cytidine. ATP + Cytidine <=> ADP + CMP (R00513, EC 2.7.1.48). Catalysed by uridine kinase: urk1 (2538946).
  CMP <=> Cytidine. UTP + Cytidine <=> UDP + CMP (R00516). Catalysed by uridine kinase: urk1.
  CMP <=> Cytidine. GTP + Cytidine <=> GDP + CMP (R00517, EC 2.7.1.48). Catalysed by uridine kinase: urk1.
  CMP <=> Cytidine. dATP + Cytidine <=> dADP + CMP (R01548). Catalysed by uridine kinase: urk1.
  CMP <=> Cytidine. dGTP + Cytidine <=> dGDP + CMP (R02091). Catalysed by uridine kinase: urk1.
  CMP <=> Cytidine. dCTP + Cytidine <=> dCDP + CMP (R02371). Catalysed by uridine kinase: urk1.
  CMP <=> Cytidine. dUTP + Cytidine <=> dUDP + CMP (R02372). Catalysed by uridine kinase: urk1.
  CTP <=> CDP. CTP + H2O <=> CDP + Orthophosphate (R00569, EC 3.6.1.5). Catalysed by Golgi apyrase: ynd1.
  CDP <=> CMP. ATP + CMP <=> ADP + CDP (R00512, EC 2.7.4.14). Catalysed by UMP-CMP kinase: ura6.
  CDP <=> CMP. CDP + H2O <=> CMP + Orthophosphate (R00514, EC 3.6.1.5). Catalysed by Golgi apyrase: ynd1.
  UTP <=> UDP. UTP + H2O <=> UDP + Orthophosphate (R00159, EC 3.6.1.5). Catalysed by Golgi apyrase: ynd1.
  dUDP <=> dUMP. ATP + dUMP <=> ADP + dUDP (R02098, EC 2.7.4.9). Catalysed by dTMP kinase: tmp1.
  dUMP <=> dCMP. dCMP + H2O <=> dUMP + Ammonia (R01663, EC 3.5.4.12). Catalysed by dCMP deaminase: dcd1 (2540338).
  D-Proline <=> 1-Pyrroline-2-carboxylate. D-Proline + Oxygen <=> 1-Pyrroline-2-carboxylate + Hydrogen peroxide (R02894, EC 1.4.3.3). Catalysed by D-amino-acid oxidase: dao1.
  Cadaverine <=> 5-Aminopentanal. Cadaverine + H2O + Oxygen <=> 5-Aminopentanal + Ammonia + Hydrogen peroxide (R06740, EC 1.4.3.21). Catalysed by primary-amine oxidase: cao2 (2539624), cao1 (2541754).
  (S)-2,3,4,5-Tetrahydropyridine-2-carboxylate <=> L-Pipecolate. L-Pipecolate + Oxygen <=> (S)-2,3,4,5-Tetrahydropyridine-2-carboxylate + Hydrogen peroxide (R02204, EC 1.5.3.7). Catalysed by sarcosine oxidase / L-pipecolate oxidase: fap1.
  L-Serine <=> D-Serine (R00589, EC 5.1.1.18). Catalysed by serine racemase: sry1 (2538738).
  D-Serine <=> Pyruvate. D-Serine <=> Pyruvate + Ammonia (R00221, EC 4.3.1.18). Catalysed by D-serine ammonia-lyase: SPOM_SPAC1039.06 (2542996).
  L-Serine <=> 5,10-Methylenetetrahydromethanopterin. L-Serine + 5,6,7,8-Tetrahydromethanopterin <=> 5,10-Methylenetetrahydromethanopterin + Glycine + H2O (R09099, EC 2.1.2.1). Catalysed by glycine hydroxymethyltransferase: shm2, shm1.
  UDP-N-acetyl-alpha-D-glucosamine <=> Chitin. UDP-N-acetyl-alpha-D-glucosamine + Chitin <=> UDP + Chitin (R02335, EC 2.4.1.16). Catalysed by chitin synthase: chs2 (2540176), chs1 (2542858).
  Uroporphyrinogen I <=> Coproporphyrinogen I. Uroporphyrinogen I <=> Coproporphyrinogen I + 4 CO2 (R04972, EC 4.1.1.37). Catalysed by uroporphyrinogen decarboxylase: hem12.
  Heme <=> Cytochrome c. Cytochrome c <=> Apocytochrome c + Heme (R02480, EC 4.4.1.17). Catalysed by cytochrome c heme-lyase: cyc3 (2540445), cyt2 (2541462).
  Heme <=> Heme O. Heme + H2O + trans,trans-Farnesyl diphosphate <=> Heme O + Diphosphate (R07411, EC 2.5.1.141). Catalysed by heme o synthase: cox10 (2540944).
  Heme O <=> Heme A. Heme O + H2O + 2 Acceptor <=> Heme A + 2 Reduced acceptor (R07412, EC 1.17.99.9). Catalysed by heme a synthase: etp1 (2541839).
  Hydroxyproline <=> L-1-Pyrroline-3-hydroxy-5-carboxylate. Hydroxyproline + NAD+ <=> L-1-Pyrroline-3-hydroxy-5-carboxylate + NADH + H+ (R03291, EC 1.5.1.2). Catalysed by pyrroline-5-carboxylate reductase: pro3.
  Hydroxyproline <=> L-1-Pyrroline-3-hydroxy-5-carboxylate. Hydroxyproline + NADP+ <=> L-1-Pyrroline-3-hydroxy-5-carboxylate + NADPH + H+ (R03293, EC 1.5.1.2). Catalysed by pyrroline-5-carboxylate reductase: pro3.
  alpha-D-Ribose 1-phosphate <=> D-Ribose 5-phosphate (R01057, EC 5.4.2.2). Catalysed by phosphoglucomutase: pgm2, pgm1.
  UMP <=> UTP. UTP + H2O <=> UMP + Diphosphate (R00662, EC 3.6.1.-). Catalysed by nucleoside triphosphate pyrophosphatase: ifs1.
  UMP <=> Uracil. UMP + Diphosphate <=> Uracil + 5-Phospho-alpha-D-ribose 1-diphosphate (R00966, EC 2.4.2.9). Catalysed by uracil phosphoribosyltransferase: SPOM_SPAC1B3.01C (2542512), uck2 (2542614), urg2 (2543260).
  UMP <=> Uridine. UTP + Uridine <=> UDP + UMP (R00967). Catalysed by uridine kinase: urk1.
  UMP <=> Uridine. GTP + Uridine <=> GDP + UMP (R00968, EC 2.7.1.48). Catalysed by uridine kinase: urk1.
  UMP <=> Uridine. ITP + Uridine <=> IDP + UMP (R00970). Catalysed by uridine kinase: urk1.
  UMP <=> Uridine. dGTP + Uridine <=> dGDP + UMP (R01880). Catalysed by uridine kinase: urk1.
  UMP <=> Uridine. dTTP + Uridine <=> dTDP + UMP (R02097). Catalysed by uridine kinase: urk1.
  UMP <=> Uridine. dCTP + Uridine <=> dCDP + UMP (R02327). Catalysed by uridine kinase: urk1.
  UMP <=> Uridine. dUTP + Uridine <=> dUDP + UMP (R02332). Catalysed by uridine kinase: urk1.
  Riboflavin <=> FMN. FMN + H2O <=> Riboflavin + Orthophosphate (R00548, EC 3.1.3.2). Catalysed by acid phosphatase: SPOM_SPBC21H7.03C, pho4, SPOM_SPBC4.06, pho1; low molecular weight phosphotyrosine protein phosphatase: stp1.
  Thiamin diphosphate <=> Thiamin triphosphate. Thiamin diphosphate + ADP <=> Thiamin triphosphate + AMP (R11319, EC 2.7.4.3). Catalysed by adenylate kinase: adk1.
  1-Phosphatidyl-D-myo-inositol <=> Inositol 1-phosphate. 1-Phosphatidyl-D-myo-inositol + H2O <=> Inositol 1-phosphate + 1,2-Diacyl-sn-glycerol (R03332, EC 3.1.4.11). Catalysed by phosphatidylinositol phospholipase C, delta: plc1.
  myo-Inositol + CDP-diacylglycerol <=> 1-Phosphatidyl-D-myo-inositol. CDP-diacylglycerol + myo-Inositol <=> CMP + 1-Phosphatidyl-D-myo-inositol (R01802, EC 2.7.8.11). Catalysed by CDP-diacylglycerol--inositol 3-phosphatidyltransferase: pis1 (2542487).
  1-Phosphatidyl-D-myo-inositol <=> 1-Phosphatidyl-1D-myo-inositol 3-phosphate. ATP + 1-Phosphatidyl-D-myo-inositol <=> ADP + 1-Phosphatidyl-1D-myo-inositol 3-phosphate (R03362, EC 2.7.1.137). Catalysed by phosphatidylinositol 3-kinase: pik3 (2543444).
  1-Phosphatidyl-D-myo-inositol <=> 1-Phosphatidyl-1D-myo-inositol 3-phosphate. 1-Phosphatidyl-1D-myo-inositol 3-phosphate + H2O <=> 1-Phosphatidyl-D-myo-inositol + Orthophosphate (R03363, EC 3.1.3.67). Catalysed by phosphatidylinositol-3,4,5-trisphosphate 3-phosphatase and dual-specificity protein phosphatase PTEN: ptn1 (2541101).
  1-Phosphatidyl-D-myo-inositol <=> 1-Phosphatidyl-1D-myo-inositol 4-phosphate. 1-Phosphatidyl-1D-myo-inositol 4-phosphate + H2O <=> 1-Phosphatidyl-D-myo-inositol + Orthophosphate (R11680, EC 3.1.3.-). Catalysed by phosphatidylinositol 4-phosphatase: sac11 (2540393), sac12 (3361512).
  1-Phosphatidyl-1D-myo-inositol 4-phosphate <=> 1-Phosphatidyl-D-myo-inositol 4,5-bisphosphate. 1-Phosphatidyl-D-myo-inositol 4,5-bisphosphate + H2O <=> 1-Phosphatidyl-1D-myo-inositol 4-phosphate + Orthophosphate (R04404, EC 3.1.3.36). Catalysed by synaptojanin: syj1 (2540270), syj2 (2541098).
  (GlcN)1 (Ino(acyl)-P)1 (Man)3 (EtN)1 (P)1 <=> (GlcN)1 (Ino(acyl)-P)1 (Man)4 (EtN)1 (P)1. Dolichyl phosphate D-mannose + G00149 <=> Dolichyl phosphate + G00140 (R07129, EC 2.4.1.-). Catalysed by GPI mannosyltransferase 4: smp3 (2542832).
  (GlcN)1 (Ino(acyl)-P)1 (Man)4 (EtN)1 (P)1 <=> (GlcN)1 (Ino(acyl)-P)1 (Man)4 (EtN)2 (P)2. Phosphatidylethanolamine + G00140 <=> 1,2-Diacyl-sn-glycerol + G00141 (R05923, EC 2.7.-.-). Catalysed by GPI ethanolamine phosphate transferase 3 subunit O: gpi13.
  (GlcN)1 (Ino(acyl)-P)1 (Man)4 (EtN)2 (P)2 <=> (GlcN)1 (Ino(acyl)-P)1 (Man)4 (EtN)3 (P)3. Phosphatidylethanolamine + G00141 <=> 1,2-Diacyl-sn-glycerol + G00151 (R05924, EC 2.7.-.-). Catalysed by ethanolamine phosphate transferase 2 subunit G: gpi7.
  Menaquinone <=> Menaquinol. Menaquinone + H+ + NADH <=> Menaquinol + NAD+ (R02964, EC 1.6.5.2). Catalysed by NAD(P)H dehydrogenase (quinone): obr1 (2543686).
  2-Polyprenyl-6-methoxyphenol <=> 2-Polyprenyl-6-methoxy-1,4-benzoquinone. 2-Polyprenyl-6-methoxyphenol + Oxygen <=> 2-Polyprenyl-6-methoxy-1,4-benzoquinone + H2O (R08773, EC 1.14.13.-). Catalysed by 4-hydroxy-3-polyprenylbenzoate 5-hydroxylase / 2-methoxy-6-polyprenylphenol 4-hydroxylase: coq6.
  2-Polyprenyl-6-methoxy-1,4-benzoquinone <=> 2-Polyprenyl-3-methyl-6-methoxy-1,4-benzoquinone. 2-Polyprenyl-6-methoxy-1,4-benzoquinone + S-Adenosyl-L-methionine <=> 2-Polyprenyl-3-methyl-6-methoxy-1,4-benzoquinone + S-Adenosyl-L-homocysteine (R08774). Catalysed by 2-methoxy-6-polyprenyl-1,4-benzoquinol methylase: coq5.
  2-Polyprenyl-3-methyl-6-methoxy-1,4-benzoquinone <=> 2-Polyprenyl-3-methyl-5-hydroxy-6-methoxy-1,4-benzoquinone. 2-Polyprenyl-3-methyl-6-methoxy-1,4-benzoquinone + Reduced acceptor + Oxygen <=> 2-Polyprenyl-3-methyl-5-hydroxy-6-methoxy-1,4-benzoquinone + Acceptor + H2O (R08775, EC 1.14.13.-). Catalysed by 3-demethoxyubiquinol 3-hydroxylase: coq7.
  Sucrose <=> D-Glucose + D-Fructose. Sucrose + H2O <=> D-Fructose + D-Glucose (R00801, EC 3.2.1.20, 3.2.1.26). Catalysed by alpha-glucosidase: mal1 (2539976), gto2 (2542098), agl1 (2543499), gto1 (5802985); beta-fructofuranosidase: inv1 (2539227), inv2 (2542702).
  alpha,alpha-Trehalose <=> D-Glucose. alpha,alpha-Trehalose + H2O <=> 2 D-Glucose (R00010, EC 3.2.1.28). Catalysed by alpha,alpha-trehalase: ntp1 (2541115).
